No description (dengxiao01/model_contorl), a genome-scale metabolic model of Bordetella pertussis Tohama I: subsystems with one or two reactions
The model file names no subsystems; reactions are grouped by the subsystem or pathway that their identifiers have in BiGG, VMH, KEGG or MetaCyc, so a group may be only a fragment of its pathway.

Glutamate metabolism
- L-glutamine + H2O <-> NH4(+) + L-glutamate in the generic compartment 1. mnxr100030 (EC 1.4.1.13, 1.4.1.14, 1.4.7.1, 2.4.2.14, 3.5.1.2, 3.5.1.38, 4.3.3.6, 6.3.4.2, 6.3.5.2, 6.3.5.4, 6.3.5.5, 6.3.5.7), encoded by hisH;BP3771.

Glutamate metabolism;Glutathione metabolism
- H(+) + ADP + L-gamma-glutamyl-L-cysteine + phosphate <-> ATP + L-cysteine + L-glutamate in the generic compartment 1. mnxr100074 (EC 6.3.2.2), encoded by BP0598.

Alternate Carbon Metabolism
- H(+) + NADPH + dihydroxyacetone phosphate <-> NADP(+) + sn-glycerol 3-phosphate in the generic compartment 1. mnxr99877 (EC 1.1.1.49, 1.1.1.8, 1.1.1.94, 1.3.1.20), encoded by gpsA;BP0603.
- H(+) + ADP + sn-glycerol 3-phosphate <-> ATP + glycerol in the generic compartment 1. mnxr100348 (EC 2.7.1.30), encoded by glpK;BP3825.

Tyrosine metabolism
- H(+) + 4-maleylacetoacetate <-> homogentisate + O2 in the generic compartment 1. mnxr100628 (EC 1.13.11.5), encoded by hmgA;BP3134.

Citric Acid Cycle
- NADH + H(+) + oxaloacetate <-> (S)-malate + NAD(+) in the generic compartment 1. mnxr101439 (EC 1.1.1.27, 1.1.1.299, 1.1.1.37, 1.1.1.82), encoded by mdh;BP2365.
- (S)-malate <-> fumarate + H2O in the generic compartment 1. mnxr99705 (EC 4.2.1.2), encoded by fumC;BP0248.

Amino acid metabolism: Proline and Arginine metabolism
- N-acetyl-L-glutamate + L-ornithine <-> L-glutamate + N(2)-acetyl-L-ornithine in the generic compartment 1. mnxr102221 (EC 2.3.1.35), encoded by argJ;BP3807.
- N-acetyl-L-glutamate 5-semialdehyde + L-glutamate <-> 2-oxoglutarate + N(2)-acetyl-L-ornithine in the generic compartment 1. mnxr95388 (EC 2.6.1.11), encoded by argD1;BP3539 or argD2;BP0451.

aminophosphonate metabolism
- H(+) + acetaldehyde + phosphate <-> phosphonoacetaldehyde + H2O in the generic compartment 1. mnxr102340 (EC 3.11.1.1), encoded by phnX;BP2275.

Glycolysis/Gluconeogenesis/Entner-Doudoroff pathway
- (2R)-2-phosphoglycerate <-> (2R)-3-phosphoglycerate in the generic compartment 1. mnxr102547 (EC 5.4.2.1, 5.4.2.11, 5.4.2.12), encoded by gpmA;gpm;BP0607.

Phenylalanine, tyrosine and tryptophan biosynthesis
- 1-(2-carboxyphenylamino)-1-deoxy-D-ribulose 5-phosphate <-> N-(5-phospho-beta-D-ribosyl)anthranilate in the generic compartment 1. mnxr103156 (EC 5.3.1.24), encoded by trpF;BP1490.
- 3-phosphoshikimate + phosphoenolpyruvate <-> 5-O-(1-carboxyvinyl)-3-phosphoshikimate + phosphate in the generic compartment 1. mnxr103226 (EC 2.5.1.19), encoded by aroA;BP0948.

Nucleotide Metabolism
- H(+) + pyridoxamine 5'-phosphate + ADP <-> ATP + pyridoxamine in the generic compartment 1. mnxr103357 (EC 2.7.1.35), encoded by pdxK;BP1321.

Tetrahydrobiopterin
- (4aS,6R)-4a-hydroxy-L-erythro-5,6,7,8-tetrahydrobiopterin <-> (6R)-L-erythro-6,7-dihydrobiopterin + H2O in the generic compartment 1. mnxr104802 (EC 4.2.1.96), encoded by BP3325.

UREA CYCLE
- urea + 2 H(+) + H2O <-> CO2 + 2 NH4(+) in the generic compartment 1. mnxr105153 (EC 3.5.1.5), encoded by ureC;BP3168 or ureB;BP3169 or ureA;BP3171.

Cofactor biosynthesis: Thiamine (B1)
- (S)-S-adenosyl-L-methionine + 5-amino-1-(5-phospho-beta-D-ribosyl)imidazole <-> 5'-deoxyadenosine + 4-amino-2-methyl-5-(phosphooxymethyl)pyrimidine + 3 H(+) + formate + CO + L-methionine in the generic compartment 1. mnxr108194 (EC 4.1.99.17), encoded by thiC;BP0206.

Lysine biosynthesis
- NADH + (2S,4S)-4-hydroxy-2,3,4,5-tetrahydrodipicolinate + H(+) <-> (S)-2,3,4,5-tetrahydrodipicolinate + NAD(+) + H2O in the generic compartment 1. mnxr108727 (EC 1.17.1.8), encoded by dapB;BP2509.

Vitamin B6 metabolism
- 3-amino-2-oxopropyl phosphate + 1-deoxy-D-xylulose 5-phosphate <-> H(+) + pyridoxine 5'-phosphate + phosphate + 2 H2O in the generic compartment 1. mnxr109875 (EC 2.6.99.2), encoded by pdxJ;BP2078.

Pentose phosphate pathway
- beta-D-fructose 6-phosphate + D-erythrose 4-phosphate <-> D-sedoheptulose 7-phosphate + D-glyceraldehyde 3-phosphate in the generic compartment 1. mnxr112107 (EC 2.2.1.2), encoded by tal;BP1451.

Amino acid metabolism: Lysine biosynthesis
- (2S,4S)-4-hydroxy-2,3,4,5-tetrahydrodipicolinate + H(+) + H2O <-> pyruvate + L-aspartate 4-semialdehyde in the generic compartment 1. mnxr113514 (EC 4.3.3.7), encoded by dapA;BP1570.
- (2S,4S)-4-hydroxy-2,3,4,5-tetrahydrodipicolinate + H(+) + NADPH <-> (S)-2,3,4,5-tetrahydrodipicolinate + NADP(+) + H2O in the generic compartment 1. mnxr148597 (EC 1.17.1.8), encoded by dapB;BP2509.

NADH repair (prokaryotes)
- NADH + H(+) + AMP + phosphate <-> (6S)-NADHX + ADP in the generic compartment 1. mnxr113625 (EC 4.2.1.-, 4.2.1.136), encoded by nnrD;BP3303.

NADPH repair (prokaryotes)
- H(+) + AMP + NADPH + phosphate <-> (6S)-NADPHX + ADP in the generic compartment 1. mnxr113626 (EC 4.2.1.-, 4.2.1.136), encoded by nnrD;BP3303.
- (6S)-NADPHX <-> (6R)-NADPHX in the generic compartment 1. mnxr113638 (EC 5.1.99.-, 5.1.99.6), encoded by nnrE;BP2686.

NADH repair
- (6S)-NADHX <-> (6R)-NADHX in the generic compartment 1. mnxr113637 (EC 5.1.99.-, 5.1.99.6), encoded by nnrE;BP2686.

Thiamine metabolism
- 4-amino-2-methyl-5-(diphosphooxymethyl)pyrimidine + 2 H(+) + 2-(2-carboxy-4-methylthiazol-5-yl)ethyl phosphate <-> diphosphate + CO2 + thiamine phosphate in the generic compartment 1. mnxr114031 (EC 2.5.1.3), encoded by thiE;BP0316.
- CO2 + 1-deoxy-D-xylulose 5-phosphate <-> H(+) + pyruvate + D-glyceraldehyde 3-phosphate in the generic compartment 1. mnxr153417 (EC 2.2.1.7), encoded by dxs;BP2798.

thiamine diphosphate biosynthesis I (E. coli)
- 4-amino-2-methyl-5-(diphosphooxymethyl)pyrimidine + 2 H(+) + 2-[(2R,5Z)-2-carboxy-4-methylthiazol-5(2H)-ylidene]ethyl phosphate <-> diphosphate + CO2 + thiamine phosphate in the generic compartment 1. mnxr114610 (EC 2.5.1.3), encoded by thiE;BP0316.

guanylyl molybdenum cofactor biosynthesis
- GTP + Mo-molybdopterin + H(+) <-> Mo-molybdopterin guanine dinucleotide + diphosphate in the generic compartment 1. mnxr114873 (EC 2.7.7.77), encoded by mobA;BP1466.

Pyruvate metabolism/TCA Reactions
- oxaloacetate + phosphate <-> hydrogencarbonate + phosphoenolpyruvate in the generic compartment 1. mnxr116110 (EC 4.1.1.31), encoded by ppc;BP0215.

molybdenum cofactor biosynthesis
- (8S)-3',8-cyclo-7,8-dihydroguanosine 5'-triphosphate <-> cyclic pyranopterin phosphate + diphosphate in the generic compartment 1. mnxr121181 (EC 4.6.1.17), encoded by moaC;BP2711.

CDP-diacylglycerol biosynthesis III
- an acyl phosphate + sn-glycerol 3-phosphate <-> a 1-acyl-sn-glycero-3-phosphate + phosphate in the generic compartment 1. mnxr122885 (EC 2.3.1.275), encoded by plsY;BP1718.

anhydromuropeptides recycling II
- N-acetyl-beta-D-muramate 6-phosphate + H(+) + ADP <-> 1,6-anhydro-N-acetyl-beta-muramate + ATP + H2O in the generic compartment 1. mnxr126222 (EC 2.7.1.170), encoded by anmK;BP2957.

Glutathione metabolism
- H(+) + ADP + L-glutamate + phosphate <-> ATP + 5-oxo-L-proline + 2 H2O in the generic compartment 1. mnxr138674 (EC 3.5.2.9), encoded by pxpA;BP0150.

Valine, leucine, and isoleucine metabolism
- (2R,3R)-2,3-dihydroxy-3-methylpentanoate + NADP(+) <-> H(+) + (S)-2-ethyl-2-hydroxy-3-oxobutanoate + NADPH in the generic compartment 1. mnxr145320 (EC 1.1.1.86), encoded by ilvC;BP0791.
- 3-methyl-2-oxobutanoate + H2O <-> (2R)-2,3-dihydroxy-3-methylbutanoate in the generic compartment 1. mnxr97358 (EC 4.2.1.9), encoded by ilvD1;BP0289 or ilvD2;BP3043.

Calvin-Benson-Bassham cycle
- D-ribulose 5-phosphate <-> aldehydo-D-ribose 5-phosphate in the generic compartment 1. mnxr146354 (EC 5.3.1.6, 5.3.1.9), encoded by rpiA;BP2339.

Glycine, serine and threonine metabolism
- (1S,2R)-1-C-(indol-3-yl)glycerol 3-phosphate + L-serine <-> D-glyceraldehyde 3-phosphate + L-tryptophan + H2O in the generic compartment 1. mnxr146414 (EC 4.2.1.20), encoded by trpA;BP3590 or trpB;BP3589.
- O-phospho-L-serine + 2-oxoglutarate <-> 3-phosphooxypyruvate + L-glutamate in the generic compartment 1. mnxr162393 (EC 2.6.1.52), encoded by serC;BP0945.

Porphyrin and chlorophyll metabolism
- NADH + 2 H(+) + sirohydrochlorin <-> precorrin-2 + NAD(+) in the generic compartment 1. mnxr146428 (EC 1.3.1.76), encoded by cysG;BP1055.
- 2 (S)-S-adenosyl-L-methionine + uroporphyrinogen III <-> 2 S-adenosyl-L-homocysteine + H(+) + precorrin-2 in the generic compartment 1. mnxr146715 (EC 2.1.1.107), encoded by cysG;BP1055.

Tryptophan metabolism
- H(+) + formate + L-kynurenine <-> N-formyl-L-kynurenine + H2O in the generic compartment 1. mnxr153575 (EC 3.5.1.9), encoded by kynB;BP1234.
- N-formyl-L-kynurenine <-> O2 + L-tryptophan in the generic compartment 1. mnxr146593 (EC 1.13.11.11, 1.13.11.52), encoded by kynA;BP1233.

D-Glutamine and D-glutamate metabolism
- H(+) + ADP + UDP-N-acetyl-alpha-D-muramoyl-L-alanyl-D-glutamate + phosphate <-> D-glutamate + ATP + UDP-N-acetyl-alpha-D-muramoyl-L-alanine in the generic compartment 1. mnxr146663 (EC 6.3.2.9), encoded by murD;BP3025.

Lipopolysaccharide Biosynthesis / Recycling
- D-arabinose 5-phosphate + phosphoenolpyruvate + H2O <-> 3-deoxy-alpha-D-manno-2-octulosonate-8-phosphate + phosphate in the generic compartment 1. mnxr152039 (EC 2.5.1.55, 4.1.2.16), encoded by kdsA;BP2388.
- ADP-D-glycero-beta-D-manno-heptose <-> ADP-L-glycero-beta-D-manno-heptose in the generic compartment 1. mnxr192676 (EC 5.1.3.20), encoded by hldD;htrM;rfaD;BP0955.

Biomass and maintenance functions
- H(+) + ADP + phosphate <-> ATP + H2O in the generic compartment 1. mnxr153054 (EC 2.3.1.193, 2.7.1.1, 2.7.1.2, 2.7.11.24, 3.1.3.1, 3.1.3.2, 3.1.3.29, 3.4.21.53, 3.6.1.-, 3.6.1.15, 3.6.1.3, 3.6.1.5, 3.6.1.8, 3.6.2.1, 3.6.3.1, 3.6.3.10, 3.6.3.11, 3.6.3.12, 3.6.3.14, 3.6.3.15, 3.6.3.16, 3.6.3.17, 3.6.3.18, 3.6.3.19, 3.6.3.2, 3.6.3.20, 3.6.3.21, 3.6.3.22, 3.6.3.23, 3.6.3.24, 3.6.3.25, 3.6.3.26, 3.6.3.27, 3.6.3.28, 3.6.3.29, 3.6.3.3, 3.6.3.30, 3.6.3.31, 3.6.3.32, 3.6.3.33, 3.6.3.34, 3.6.3.35, 3.6.3.36, 3.6.3.37, 3.6.3.38, 3.6.3.39, 3.6.3.4, 3.6.3.40, 3.6.3.41, 3.6.3.42, 3.6.3.43, 3.6.3.44, 3.6.3.46, 3.6.3.47, 3.6.3.48, 3.6.3.49, 3.6.3.5, 3.6.3.50, 3.6.3.51, 3.6.3.52, 3.6.3.53, 3.6.3.54, 3.6.3.55, 3.6.3.6, 3.6.3.7, 3.6.3.8, 3.6.3.9, 3.6.4.1, 3.6.4.10, 3.6.4.11, 3.6.4.12, 3.6.4.13, 3.6.4.2, 3.6.4.3, 3.6.4.4, 3.6.4.5, 3.6.4.6, 3.6.4.7, 3.6.4.8, 3.6.4.9, 5.6.1.1, 5.6.1.7, 5.6.1.8, 7.1.2.1, 7.1.2.2, 7.6.2.1, 7.6.2.2), encoded by ruvA;BP3418 or ruvB;BP3421.

Biosynthesis of steroids
- CTP + H(+) + 2-C-methyl-D-erythritol 4-phosphate <-> diphosphate + 4-CDP-2-C-methyl-D-erythritol in the generic compartment 1. mnxr153215 (EC 2.7.7.60), encoded by ispD;BP0865.
- CMP + 2-C-methyl-D-erythritol 2,4-cyclic diphosphate <-> 4-CDP-2-C-methyl-D-erythritol 2-phosphate in the generic compartment 1. mnxr188381 (EC 4.6.1.12), encoded by ispF;mecS;BP0866.

Pantothenate and CoA biosynthesis
- (2S)-2-acetolactate + H(+) + NADPH <-> NADP(+) + (2R)-2,3-dihydroxy-3-methylbutanoate in the generic compartment 1. mnxr173045 (EC 1.1.1.383, 1.1.1.86), encoded by ilvC;BP0791.

Glycine and Serine Metabolism
- (6R)-5,10-methylene-5,6,7,8-tetrahydrofolate + glycine + H2O <-> (6S)-5,6,7,8-tetrahydrofolate + L-serine in the generic compartment 1. mnxr188117 (EC 2.1.2.1), encoded by glyA;BP2952.

Anaplerotic Reactions
- acetyl-CoA + glyoxylate + H2O <-> (S)-malate + H(+) + CoA in the generic compartment 1. mnxr188337 (EC 2.3.3.9, 4.1.3.2), encoded by glcB;BP3680.

Folate Metabolism
- (6S)-10-formyltetrahydrofolate + H(+) <-> 5,10-methenyltetrahydrofolate + H2O in the generic compartment 1. mnxr188454 (EC 1.5.1.15, 3.5.4.9), encoded by folD1;BP0990 or folD2;BP2522.
- (6R)-5,10-methylene-5,6,7,8-tetrahydrofolate + NADP(+) <-> 5,10-methenyltetrahydrofolate + NADPH in the generic compartment 1. mnxr188456 (EC 1.5.1.15, 1.5.1.5), encoded by folD1;BP0990 or folD2;BP2522.

NAD Metabolism
- deamido-NAD(+) + diphosphate <-> nicotinate beta-D-ribonucleotide + H(+) + ATP in the generic compartment 1. mnxr188513 (EC 2.7.7.1, 2.7.7.18), encoded by nadD;BP2311.

TCA cycle;CO2 fixation
- succinyl-CoA + ADP + phosphate <-> succinate + ATP + CoA in the generic compartment 1. mnxr188878 (EC 6.2.1.5), encoded by sucC;BP2541.

Cofactor and Prosthetic Group Biosynthesis, Pantothenate and CoA Biosynthesis
- 3'-dephospho-CoA + diphosphate <-> H(+) + (R)-4'-phosphopantetheine + ATP in the generic compartment 1. mnxr190696 (EC 2.7.7.3), encoded by coaD;BP3471.

ROS Detoxification
- 2 superoxide + 2 H(+) <-> H2O2 + O2 in the generic compartment 1. mnxr191196 (EC 1.15.1.1), encoded by sodB;BP2761 or sodA;BP0193.
- 2 H2O2 <-> O2 + 2 H2O in the generic compartment 1. mnxr96455 (EC 1.11.1.21, 1.11.1.6, 1.14.18.1), encoded by katA;BP3852.

Nitrogen metabolism
- NADH + 2 nitric oxide + 2 O2 <-> H(+) + 2 nitrate + NAD(+) in the generic compartment 1. mnxr192001 (EC 1.14.12.17), encoded by hmp;fhp;BP2212.
- 2 nitric oxide + 2 O2 + NADPH <-> H(+) + NADP(+) + 2 nitrate in the generic compartment 1. mnxr192003 (EC 1.14.12.17), encoded by hmp;fhp;BP2212.

Nucleotides
- diphosphate + H(+) + dTMP <-> dTTP + H2O in the generic compartment 1. mnxr97809 (EC 3.6.1.-, 3.6.1.19, 3.6.1.23, 3.6.1.55, 3.6.1.8, 3.6.1.9), encoded by BP2314.

Glycerophospholipid metabolism
- NADH + H(+) + dihydroxyacetone phosphate <-> sn-glycerol 3-phosphate + NAD(+) in the generic compartment 1. mnxr99876 (EC 1.1.1.8, 1.1.1.94, 1.1.5.3), encoded by gpsA;BP0603.